One subsystem of Path2Models BMID000000141989, a genome-scale metabolic model of Methanosarcina acetivorans (strain ATCC 35395 / DSM 2834 / JCM 12185 / C2A): 1 reaction and 1 gene.
The model assigns no subsystems; reactions are grouped by the KEGG pathway of their KEGG reaction, so a group may be only a fragment of its pathway. Arrows are two-way because the pipeline did not curate directions.

- CoA + 3-oxohexanoyl-CoA <-> acetyl-CoA(4-) + butanoyl-CoA in the intracellular. butanoyl-CoA:acetyl-CoA C-butanoyltransferase (EC 2.3.1.155, 2.3.1.16, 2.3.1.9), encoded by MA_RS21100.

Subsystem: Fatty acid elongation